Cardiolipin Biosynthesis CL(i-13:0/i-24:0/i-19:0/i-22:0) (SMP0060756, PW061706)

Organism: Homo sapiens
Category: Disease

Description
Cardiolipin (CL) is an important component of the inner mitochondrial membrane where it constitutes about 20% of the total lipid composition. It is essential for the optimal function of numerous enzymes that are involved in mitochondrial energy metabolism. (Wikipedia) Cardiolipin biosynthesis occurs mainly in the mitochondria, but there also exists an alternative synthesis route for CDP-diacylglycerol that takes place in the endoplasmic reticulum. This second route may supplement this pathway. All membrane-localized enzymes are coloured dark green in the image. First, dihydroxyacetone phosphate (or glycerone phosphate) from glycolysis is used by the cytosolic enzyme glycerol-3-phosphate dehydrogenase [NAD(+)] to synthesize sn-glycerol 3-phosphate. Second, the mitochondrial outer membrane enzyme glycerol-3-phosphate acyltransferase esterifies an acyl-group to the sn-1 position of sn-glycerol 3-phosphate to form 1-acyl-sn-glycerol 3-phosphate (lysophosphatidic acid or LPA). Third, the enzyme 1-acyl-sn-glycerol-3-phosphate acyltransferase converts LPA into phosphatidic acid (PA or 1,2-diacyl-sn-glycerol 3-phosphate) by esterifying an acyl-group to the sn-2 position of the glycerol backbone. PA is then transferred to the inner mitochondrial membrane to continue cardiolipin synthesis. Fourth, magnesium-dependent phosphatidate cytidylyltransferase catalyzes the conversion of PA into CDP-diacylglycerol. Fifth, CDP-diacylglycerol--glycerol-3-phosphate 3-phosphatidyltransferase synthesizes phosphatidylglycerophosphate (PGP). Sixth, phosphatidylglycerophosphatase and protein-tyrosine phosphatase dephosphorylates PGP to form phosphatidylglycerol (PG). Last, cardiolipin synthase catalyzes the synthesis of cardiolipin by transferring a phosphatidyl group from a second CDP-diacylglycerol to PG. It requires a divalent metal cation cofactor. Newly synthesized cardiolipins undergo remodeling, a process carried out by the enzyme tafazzin. A mutated tafazzin gene disrupts this post-synthetic remodeling and causes Barth syndrome (BTHS), an X-linked human disease (PMID: 16973164). BTHS patients seem to lack acyl specificity and consequently, many potential cardiolipin species can exist (PMID: 16226238).

Proteins
Phosphatidate cytidylyltransferase 2 (CDS2, O95674); Cardiolipin synthase (CRLS1, Q9UJA2); CDP-diacylglycerol--glycerol-3-phosphate 3-phosphatidyltransferase, mitochondrial (PGS1, Q32NB8); Glycerol-3-phosphate acyltransferase 1, mitochondrial (GPAM, Q9HCL2); Glycerol-3-phosphate dehydrogenase [NAD(+)], cytoplasmic (GPD1, P21695); Phosphatidylglycerophosphatase and protein-tyrosine phosphatase 1 (PTPMT1, Q8WUK0); 1-acyl-sn-glycerol-3-phosphate acyltransferase epsilon (AGPAT5, Q9NUQ2)

Metabolites
CDP-DG(i-13:0/i-24:0); CDP-DG(i-19:0/i-22:0); CL(i-13:0/i-24:0/i-19:0/i-22:0); Coenzyme A; Cytidine monophosphate; Cytidine triphosphate; Dihydroxyacetone phosphate; Glycerol 3-phosphate; Hydrogen Ion; Isotetracosanoyl-CoA; Isotridecanoyl-CoA; LPA(i-13:0/0:0); NAD; NADH; PA(i-13:0/i-24:0); PG(i-13:0/i-24:0); PGP(i-13:0/i-24:0); Phosphate; Pyrophosphate; Water

Reactions and transport
1. NADH + Dihydroxyacetone phosphate + Hydrogen Ion => NAD + Glycerol 3-phosphate; enzyme: Glycerol-3-phosphate dehydrogenase [NAD(+)], cytoplasmic (GPD1)
2. Isotridecanoyl-CoA + Glycerol 3-phosphate => Coenzyme A + LPA(i-13:0/0:0); enzyme: Glycerol-3-phosphate acyltransferase 1, mitochondrial (GPAM)
3. Isotetracosanoyl-CoA + LPA(i-13:0/0:0) => Coenzyme A + PA(i-13:0/i-24:0); enzyme: 1-acyl-sn-glycerol-3-phosphate acyltransferase epsilon (AGPAT5)
4. Cytidine triphosphate + PA(i-13:0/i-24:0) => CDP-DG(i-13:0/i-24:0) + Pyrophosphate; enzyme: Phosphatidate cytidylyltransferase 2 (CDS2); EC 2.7.7.41
5. CDP-DG(i-13:0/i-24:0) + Glycerol 3-phosphate => Cytidine monophosphate + PGP(i-13:0/i-24:0); enzyme: CDP-diacylglycerol--glycerol-3-phosphate 3-phosphatidyltransferase, mitochondrial (PGS1); EC 2.7.8.5
6. Water + PGP(i-13:0/i-24:0) => PG(i-13:0/i-24:0) + Phosphate; enzyme: Phosphatidylglycerophosphatase and protein-tyrosine phosphatase 1 (PTPMT1)
7. PG(i-13:0/i-24:0) + CDP-DG(i-19:0/i-22:0) => Cytidine monophosphate + CL(i-13:0/i-24:0/i-19:0/i-22:0); enzyme: Cardiolipin synthase (CRLS1)

Linked pathways
Glycolysis via Dihydroxyacetone phosphate

References
PMID 16678169, PMID 21173190, PMID 22409430, PMID 18238778, PMID 16460752, PMID 24549054, PMID 7772607, PMID 14702039, PMID 17974005